Amino sugar and nucleotide sugar metabolism in Saccharomyces cerevisiae S288C
Subsystem of The Consensus Genome-Scale Metabolic Model of Yeast (hongzhonglu/digital_cell_course), a genome-scale metabolic model of Saccharomyces cerevisiae S288C. It holds 7 reactions and 9 genes.

reaction | equation | compartment | EC | gene rule | PMID
chitin synthase | UDP-N-acetyl-alpha-D-glucosamine -> chitin + H+ + UDP | cytoplasm | 2.4.1.16 | CHS3 [YBR023C] or CHS2 [YBR038W] or CHS1 [YNL192W] | 16408321
[1,4-(N-Acetyl-beta-D-glucosaminyl)]n glycanohydrolase | chitin + H2O <-> N-Acetyl-D-glucosamine | cytoplasm | 3.2.1.14 | CTS2 [YDR371W] or CTS1 [YLR286C] | -
phosphoacetylglucosamine mutase | N-acetyl-D-glucosamine 6-phosphate <-> N-acetyl-alpha-D-glucosamine 1-phosphate | cytoplasm | 5.4.2.3 | PCM1 [YEL058W] | 8174553
phosphoglucosamine mutase | alpha-D-glucosamine 1-phosphate <-> alpha-D-glucosamine 6-phosphate | cytoplasm | 5.4.2.3 | PCM1 [YEL058W] | 8174553
glucosamine-6-phosphate deaminase | alpha-D-glucosamine 6-phosphate + H2O -> ammonium + D-fructose 6-phosphate | cytoplasm | - | - | 369615
NADH:ferricytochrome-b5 oxidoreductase | NADH + 2 Ferricytochrome b5 <-> H+ + NAD + 2 Ferrocytochrome b5 | endoplasmic reticulum membrane | 1.6.2.2 | CBR1 [YIL043C] or PGA3 [YML125C] | -
NADH-cytochrome b5 reductase 1 (EC 1.6.2.2) (Microsomal cytochrome b reductase) (P35) | NADH + 2 Ferricytochrome b5 <-> H+ + NAD + 2 Ferrocytochrome b5 | mitochondrion | 1.6.2.2 | CBR1 [YIL043C] or MCR1 [YKL150W] or PGA3 [YML125C] | -